AGORA2 Escherichia coli KTE167: Purine catabolism
Organism: Escherichia coli KTE167
17 reactions and 28 genes.

1. 5aizc decarboxylase (5AIZCDC), EC 4.1.1.21
   5-amino-1-(5-phospho-D-ribosyl)imidazole-4-carboxylate + H+ → 5-amino-1-(5-phospho-D-ribosyl)imidazole + CO2  (cytosol)
   Genes: (WKM_RS21890 and WKM_RS21885) or WKM_RS21890 or WKM_RS21885

2. 5-Hydroxyisourate amidohydrolase (5HISAH)
   5-Hydroxyisourate + H2O ⇌ 5-Hydroxy-2-oxo-4-ureido-2,5-dihydro-1H-imidazole-5-carboxylate + H+  (cytosol)
   Genes: WKM_RS19150 or WP_000126520.1

3. Adenosine Deaminase (ADA), EC 3.5.4.4
   Adenosine + H2O + H+ → Inosine + Ammonium  (cytosol)
   Genes: WKM_RS16495 or WP_000567511.1

4. Purine-Nucleoside Phosphorylase (Inosine) (PUNP5), EC 2.4.2.1, 2.4.2.15
   Inosine + phosphate ⇌ Hypoxanthine + alpha-D-Ribose 1-phosphate  (cytosol)
   Genes: WKM_RS01030 or WKM_RS11890 or (WP_000224879.1 or WP_000283878.1)

5. Purine-Nucleoside Phosphorylase (Deoxyinosine) (PUNP6), EC 2.4.2.1, 2.4.2.4
   Deoxyinosine + phosphate ⇌ 2-Deoxy-D-ribose 1-phosphate + Hypoxanthine  (cytosol)
   Genes: WKM_RS01030 or WKM_RS11890 or (WP_000283878.1 or WP_000224879.1)

6. Purine-Nucleoside Phosphorylase (Deoxyadenosine) (PUNP2), EC 2.4.2.1
   2-deoxyadenosine + phosphate ⇌ 2-Deoxy-D-ribose 1-phosphate + Adenine  (cytosol)
   Genes: WKM_RS01030 or WKM_RS11890 or (WP_000224879.1 or WP_000283878.1)

7. Purine-Nucleoside Phosphorylase (Deoxyguanosine) (PUNP4), EC 2.4.2.1, 2.4.2.4
   Deoxyguanosine + phosphate ⇌ 2-Deoxy-D-ribose 1-phosphate + Guanine  (cytosol)
   Genes: WKM_RS01030 or WKM_RS11890 or (WP_000224879.1 or WP_000283878.1)

8. Guanine Deaminase (GUAD), EC 3.5.4.3
   Guanine + H2O + H+ → Ammonium + Xanthine  (cytosol)
   Genes: (WKM_RS09810 or WP_000012245.1) or (WKM_RS16495 or WP_000567511.1)

9. Xanthine phosphoribosyltransferase, reversible (XPPTr), EC 2.4.2.22, 2.4.2.8
   Diphosphate + Xanthosine 5-phosphate ⇌ 5-Phospho-alpha-D-ribose 1-diphosphate + Xanthine  (cytosol)
   Genes: WKM_RS17550 or WKM_RS02550 or WP_001291991.1

10. Xanthine:NAD+ Oxidoreductase (r0502), EC 1.17.1.4
   H2O + NAD+ + Xanthine → H+ + NADH + Urate  (cytosol)
   Genes: WKM_RS09895 and WKM_RS09890 and WKM_RS09885

11. Purine-Nucleoside Phosphorylase (Guanosine) (PUNP3), EC 2.4.2.1, 2.4.2.15
   Guanosine + phosphate ⇌ Guanine + alpha-D-Ribose 1-phosphate  (cytosol)
   Genes: WKM_RS01030 or WKM_RS11890 or (WP_000283878.1 or WP_000224879.1)

12. Purine nucleoside:orthophosphate ribosyltransferase (PNSDOPRT)
   Nebularine + phosphate ⇌ Purine + alpha-D-Ribose 1-phosphate  (cytosol)
   Genes: WP_000224879.1 or WP_000283878.1

13. adenosine hydrolase (ADNUC), EC 3.2.2.8
   Adenosine + H2O → Adenine + D-ribose  (cytosol)
   Genes: WKM_RS00810 or WKM_RS13095

14. allantoinase (ALLTN), EC 3.5.2.5
   Allantoin + H2O → allantoate + H+  (cytosol)
   Genes: WKM_RS21940

15. 5-Nucleotidase (IMP) (NTD11), EC 3.1.3.5, 3.1.3.99
   H2O + IMP → Inosine + phosphate  (cytosol)
   Genes: WKM_RS03885 or WKM_RS22070 or WKM_RS03900 or WKM_RS03895

16. ureidoglycolate dehydrogenase (URDGLYCD), EC 1.1.1.154
   NAD+ + (-)-Ureidoglycolate → H+ + NADH + Oxalureate  (cytosol)
   Genes: (WP_000214542.1 or WKM_RS21915 or WP_000703882.1) or (WKM_RS21915 or WP_000214542.1 or WP_000703882.1)

17. (S)-urdglyc[c]:nad[c]P+ oxidoreductase (URDGLYCR), EC 1.1.1.154
   NADP+ + (-)-Ureidoglycolate ⇌ H+ + NADPH + Oxalureate  (cytosol)
   Genes: (WP_000703882.1 or WKM_RS21915 or WP_000214542.1) or (WKM_RS21915 or WP_000214542.1 or WP_000703882.1)

Genes: WKM_RS21890, WKM_RS21885, WKM_RS19150, WP_000126520.1, WKM_RS16495, WP_000567511.1, WKM_RS00810, WKM_RS13095, WKM_RS21940, WKM_RS09810, WP_000012245.1, WKM_RS03885, WKM_RS22070, WKM_RS03900, WKM_RS03895, WP_000224879.1, WP_000283878.1, WKM_RS01030, WKM_RS11890, WP_000214542.1, WKM_RS21915, WP_000703882.1, WKM_RS17550, WKM_RS02550, WP_001291991.1, WKM_RS09895, WKM_RS09890, WKM_RS09885